MetaCyc:3,8-divinyl-chlorophyllide a biosynthesis I (aerobic, light-dependent) in Arabidopsis thaliana
Subsystem of Model Exported from COBRA Toolbox (emilpaulitz/PCM), a genome-scale metabolic model of Arabidopsis thaliana. It holds 4 reactions and 5 genes.

- 4 H+, proton + Uroporphyrinogen_III -> 4 CO2, carbon dioxide + Coproporphyrinogen_III in the chloroplast. uroporphyrinogen III decarboxylase d0 (EC 4.1.1.37), encoded by LOC100835226. Rhea 19865, 19866; KEGG R03197; MetaNetX MNXR105140.
- O2, oxygen + 2 H+, proton + Coproporphyrinogen_III -> 2 H2O, water + 2 CO2, carbon dioxide + Protoporphyrinogen_IX in the chloroplast. coproporphyrinogen III oxidase d0 (EC 1.3.3.3), encoded by LOC100832294 or lcl_NC_016135.3_prot_XP_003580521.1_2708. Rhea 18257, 18258; KEGG R03220; MetaNetX MNXR96880.
- 3 O2, oxygen + Protoporphyrinogen_IX -> 3 Hydrogen peroxide + Protoporphyrin in the chloroplast. protoporphyrinogen-IX:oxygen oxidoreductase (EC 1.3.3.4), encoded by LOC100826753. Rhea 25576, 25577; KEGG R03222; MetaNetX MNXR195547.
- Nicotinamide adenine dinucleotide phosphate - reduced + O2, oxygen + H+, proton + 13(1)-Hydroxy-magnesium-protoporphyrin IX 13-monomethyl ester -> 2 H2O, water + Nicotinamide adenine dinucleotide phosphate + 13(1)-Oxo-magnesium-protoporphyrin IX 13-monomethyl ester in the chloroplast. magnesium-protoporphyrin IX monomethyl ester (oxidative) cyclase (EC 1.14.13.81), encoded by lcl_NC_016132.3_prot_XP_003567276.1_1673. Rhea 20541, 20542; KEGG R06266; MetaNetX MNXR101719.